filtered-Reactions.tbl (DriesClose/Validation-PaRMMoSaHN): jasmonic acid biosynthesis
Organism: an organism or community that the file does not name
24 reactions and 4 genes.

reaction | equation | compartment | EC | gene rule | PMID
rxn00598_c0: Succinyl-CoA:acetyl-CoA C-acyltransferase | CoA + 3-Oxoadipyl-CoA => Acetyl-CoA + Succinyl-CoA | cytosol | 2.3.1.9, 2.3.1.16 | NOEMGP_10645 or NOEMGP_14215 or NOEMGP_15040 | -
rxn00676_c0: acetyl-CoA:propanoyl-CoA 2-C-acetyltransferase | Acetyl-CoA + Propionyl-CoA <=> CoA + 2-Methylacetoacetyl-CoA | cytosol | 2.3.1.9, 2.3.1.16 | NOEMGP_10645 or NOEMGP_14215 or NOEMGP_15040 | -
rxn00874_c0: butanoyl-CoA:acetyl-CoA C-butanoyltransferase | Acetyl-CoA + Butyryl-CoA <=> CoA + 3-Oxohexanoyl-CoA | cytosol | 2.3.1.9, 2.3.1.16 | NOEMGP_10645 or NOEMGP_14215 or NOEMGP_15040 | -
rxn02680_c0: Octanoyl-CoA:acetyl-CoA C-acyltransferase | Acetyl-CoA + Octanoyl-CoA <=> CoA + 3-Oxodecanoyl-CoA | cytosol | 2.3.1.9, 2.3.1.16 | NOEMGP_10645 or NOEMGP_14215 or NOEMGP_15040 | -
rxn02804_c0: myristoyl-CoA:acetylCoA C-myristoyltransferase | Acetyl-CoA + Myristoyl-CoA <=> CoA + 3-Oxopalmitoyl-CoA | cytosol | 2.3.1.9, 2.3.1.16 | NOEMGP_10645 or NOEMGP_14215 or NOEMGP_15040 | -
rxn03243_c0: Decanoyl-CoA:acetyl-CoA C-acyltransferase | Acetyl-CoA + Decanoyl-CoA <=> CoA + 3-Oxododecanoyl-CoA | cytosol | 2.3.1.9, 2.3.1.16 | NOEMGP_10645 or NOEMGP_14215 or NOEMGP_15040 | -
rxn03248_c0: Hexanoyl-CoA:acetyl-CoA C-acyltransferase | Acetyl-CoA + Hexanoyl-CoA <=> CoA + 3-Oxooctanoyl-CoA | cytosol | 2.3.1.9, 2.3.1.16 | NOEMGP_10645 or NOEMGP_14215 or NOEMGP_15040 | -
rxn03796_c0: rxn03796 | CoA + Benzoyl acetyl-CoA <=> H+ + Acetyl-CoA + Benzoyl-CoA | cytosol | 2.3.1.9, 2.3.1.16 | NOEMGP_10645 or NOEMGP_14215 or NOEMGP_15040 | -
rxn05831_c0: Acyl-CoA:acetyl-CoA C-acyltransferase | Acetyl-CoA + Acyl-CoA <=> CoA + 3-Oxoacyl-CoA | cytosol | 2.3.1.9, 2.3.1.16 | NOEMGP_10645 or NOEMGP_14215 or NOEMGP_15040 | -
rxn06510_c0: Lauroyl-CoA:acetyl-CoA C-acyltransferase | Acetyl-CoA + Lauroyl-CoA <=> CoA + 3-Oxotetradecanoyl-CoA | cytosol | 2.3.1.9, 2.3.1.16 | NOEMGP_10645 or NOEMGP_14215 or NOEMGP_15040 | -
rxn07681_c0: rxn07681 | Acetyl-CoA + OPC6-CoA <=> CoA + 3-Oxo-OPC8-CoA | cytosol | 2.3.1.9, 2.3.1.16 | NOEMGP_10645 or NOEMGP_14215 or NOEMGP_15040 | -
rxn07685_c0: rxn07685 | Acetyl-CoA + OPC4-CoA <=> CoA + 3-Oxo-OPC6-CoA | cytosol | 2.3.1.9, 2.3.1.16 | NOEMGP_10645 or NOEMGP_14215 or NOEMGP_15040 | -
rxn07689_c0: rxn07689 | Acetyl-CoA + (+)-7-Isojasmonic acid CoA <=> CoA + 3-Oxo-OPC4-CoA | cytosol | 2.3.1.9, 2.3.1.16 | NOEMGP_10645 or NOEMGP_14215 or NOEMGP_15040 | -
rxn07727_c0: rxn07727 | Acetyl-CoA + (4Z,7Z,10Z,13Z,16Z,19Z)-Docosahexaenoyl-CoA <=> CoA + (6Z,9Z,12Z,15Z,18Z,21Z)-3-Oxotetracosahexa-6,9,12,15,18,21-enoyl-CoA | cytosol | 2.3.1.9, 2.3.1.16 | NOEMGP_10645 or NOEMGP_14215 or NOEMGP_15040 | -
rxn07743_c0: rxn07743 | Acetyl-CoA + (4Z,7Z,10Z,13Z,16Z)-Docosapentaenoyl-CoA <=> CoA + (6Z,9Z,12Z,15Z,18Z)-3-Oxotetracosapenta-6,9,12,15,18-enoyl-CoA | cytosol | 2.3.1.9, 2.3.1.16 | NOEMGP_10645 or NOEMGP_14215 or NOEMGP_15040 | -
rxn07880_c0: 7-methyl-3-oxo-6-octenoyl-CoA:acetyl-CoA C-acyltransferase | CoA + 7-Methyl-3-oxo-6-octenoyl-CoA <=> Acetyl-CoA + 5-Methylhex-4-enoyl-CoA | cytosol | 2.3.1.9, 2.3.1.16 | NOEMGP_10645 or NOEMGP_14215 or NOEMGP_15040 | -
rxn07884_c0: 3-methylcrotonyl-CoA:acetyl-CoA C-acyltransferase | CoA + 5-Methyl-3-oxo-4-hexenoyl-CoA <=> H+ + Acetyl-CoA + Dimethylacryloyl-CoA | cytosol | 2.3.1.9, 2.3.1.16 | NOEMGP_10645 or NOEMGP_14215 or NOEMGP_15040 | -
rxn03288_c0: acetyl-CoA C-acyltransferase, putative / 3-ketoacyl-CoA thiolase, putative | CoA + 3alpha,7alpha-Dihydroxy-5beta-24-oxocholestanoyl-CoA => Propionyl-CoA + Chenodeoxyglycocholoyl-CoA | cytosol | 2.3.1.9, 2.3.1.16 | NOEMGP_10645 or NOEMGP_14215 or NOEMGP_15040 | -
rxn08767_c0: 3-ketoacyl-CoA thiolase | CoA + 3-Oxostearoyl-CoA => H+ + Acetyl-CoA + Palmitoyl-CoA | cytosol | 2.3.1.9, 2.3.1.16 | NOEMGP_10645 or NOEMGP_14215 or NOEMGP_15040 | -
rxn09476_c0: acyl-CoA oxidase (hexadecanoyl-CoA), peroxisomal | O2 + Palmitoyl-CoA => H2O2 + (2E)-Hexadecenoyl-CoA | cytosol | 1.3.3.6 | NOEMGP_14465 | -
rxn09475_c0: acyl-CoA oxidase (octadecanoyl-CoA), peroxisomal | H+ + O2 + strcoa => H2O2 + (2E)-Octadecenoyl-CoA | cytosol | 1.3.3.6 | NOEMGP_14465 | -
rxn09477_c0: acyl-CoA oxidase | O2 + Myristoyl-CoA => H2O2 + (2E)-Tetradecenoyl-CoA | cytosol | 1.3.3.6 | NOEMGP_14465 | -
rxn09478_c0: acyl-CoA oxidase (dodecanoyl-CoA), peroxisomal | O2 + Lauroyl-CoA => H2O2 + (2E)-Dodecenoyl-CoA | cytosol | 1.3.3.6 | NOEMGP_14465 | -
rxn09479_c0: acyl-CoA oxidase (decanoyl-CoA), peroxisomal | O2 + Decanoyl-CoA => H2O2 + (2E)-Decenoyl-CoA | cytosol | 1.3.3.6 | NOEMGP_14465 | -

Genes: NOEMGP_10645, NOEMGP_14215, NOEMGP_15040, NOEMGP_14465